One subsystem of The Consensus Genome-Scale Metabolic Model of Yeast (hongzhonglu/digital_cell_course), a genome-scale metabolic model of Saccharomyces cerevisiae S288C: 13 reactions.

reaction | equation | compartment | EC | gene rule | PMID
H2O transport, cytoplasm-vacuolar membrane | H2O [cytoplasm] <=> H2O [vacuolar membrane] | several | - | - | -
H+ transport, cytoplasm-vacuolar membrane | H+ [cytoplasm] <=> H+ [vacuolar membrane] | several | - | - | -
ATP transport, cytoplasm-vacuolar membrane | ATP [cytoplasm] <=> ATP [vacuolar membrane] | several | - | - | -
ADP transport, cytoplasm-vacuolar membrane | ADP [cytoplasm] <=> ADP [vacuolar membrane] | several | - | - | -
carbon dioxide transport, cytoplasm-vacuolar membrane | CO2 [cytoplasm] <=> CO2 [vacuolar membrane] | several | - | - | -
1-phosphatidyl-1D-myo-inositol 3,5-bisphosphate (1-16:0, 2-16:1) transport, vacuolar membrane-cytoplasm | 1-phosphatidyl-1D-myo-inositol 3,5-bisphosphate (1-16:0, 2-16:1) [vacuolar membrane] <=> 1-phosphatidyl-1D-myo-inositol 3,5-bisphosphate (1-16:0, 2-16:1) [cytoplasm] | several | - | - | -
1-phosphatidyl-1D-myo-inositol 3,5-bisphosphate (1-16:1, 2-16:1) transport, vacuolar membrane-cytoplasm | 1-phosphatidyl-1D-myo-inositol 3,5-bisphosphate (1-16:1, 2-16:1) [vacuolar membrane] <=> 1-phosphatidyl-1D-myo-inositol 3,5-bisphosphate (1-16:1, 2-16:1) [cytoplasm] | several | - | - | -
1-phosphatidyl-1D-myo-inositol 3,5-bisphosphate (1-18:0, 2-16:1) transport, vacuolar membrane-cytoplasm | 1-phosphatidyl-1D-myo-inositol 3,5-bisphosphate (1-18:0, 2-16:1) [vacuolar membrane] <=> 1-phosphatidyl-1D-myo-inositol 3,5-bisphosphate (1-18:0, 2-16:1) [cytoplasm] | several | - | - | -
1-phosphatidyl-1D-myo-inositol 3,5-bisphosphate (1-18:1, 2-16:1) transport, vacuolar membrane-cytoplasm | 1-phosphatidyl-1D-myo-inositol 3,5-bisphosphate (1-18:1, 2-16:1) [vacuolar membrane] <=> 1-phosphatidyl-1D-myo-inositol 3,5-bisphosphate (1-18:1, 2-16:1) [cytoplasm] | several | - | - | -
1-phosphatidyl-1D-myo-inositol 3,5-bisphosphate (1-16:0, 2-18:1) transport, vacuolar membrane-cytoplasm | 1-phosphatidyl-1D-myo-inositol 3,5-bisphosphate (1-16:0, 2-18:1) [vacuolar membrane] <=> 1-phosphatidyl-1D-myo-inositol 3,5-bisphosphate (1-16:0, 2-18:1) [cytoplasm] | several | - | - | -
1-phosphatidyl-1D-myo-inositol 3,5-bisphosphate (1-16:1, 2-18:1) transport, vacuolar membrane-cytoplasm | 1-phosphatidyl-1D-myo-inositol 3,5-bisphosphate (1-16:1, 2-18:1) [vacuolar membrane] <=> 1-phosphatidyl-1D-myo-inositol 3,5-bisphosphate (1-16:1, 2-18:1) [cytoplasm] | several | - | - | -
1-phosphatidyl-1D-myo-inositol 3,5-bisphosphate (1-18:0, 2-18:1) transport, vacuolar membrane-cytoplasm | 1-phosphatidyl-1D-myo-inositol 3,5-bisphosphate (1-18:0, 2-18:1) [vacuolar membrane] <=> 1-phosphatidyl-1D-myo-inositol 3,5-bisphosphate (1-18:0, 2-18:1) [cytoplasm] | several | - | - | -
1-phosphatidyl-1D-myo-inositol 3,5-bisphosphate (1-18:1, 2-18:1) transport, vacuolar membrane-cytoplasm | 1-phosphatidyl-1D-myo-inositol 3,5-bisphosphate (1-18:1, 2-18:1) [vacuolar membrane] <=> 1-phosphatidyl-1D-myo-inositol 3,5-bisphosphate (1-18:1, 2-18:1) [cytoplasm] | several | - | - | -

Subsystem: Transport [c, vm]